# Tyrosine metabolism - Staphylococcus aureus subsp. aureus VC40
KEGG pathway suv00350
Organism: Staphylococcus aureus subsp. aureus VC40 (Prokaryotes > Bacteria > Bacilli > Staphylococcus)
Genes are placed on KEGG's reference pathway by orthology. The organism may not use every step.
Class: Metabolism > Amino acid metabolism

Reactions
* L-Tyrosine <=> 3-(4-Hydroxyphenyl)pyruvate. L-Tyrosine + 2-Oxoglutarate <=> 3-(4-Hydroxyphenyl)pyruvate + L-Glutamate (R00734, EC 2.6.1.9). Catalysed by histidinol-phosphate aminotransferase: SAVC_03250, SAVC_12260.
* 3,4-Dihydroxyphenylethyleneglycol <=> 3,4-Dihydroxymandelaldehyde. 3,4-Dihydroxyphenylethyleneglycol + NAD+ <=> 3,4-Dihydroxymandelaldehyde + NADH + H+ (R04880, EC 1.1.1.1). Catalysed by acetaldehyde dehydrogenase / alcohol dehydrogenase: SAVC_00510; alcohol dehydrogenase, propanol-preferring: SAVC_02665.

Compounds on the reference map, across all species
Pyruvate; Succinate; L-Tyrosine; Fumarate; Phenol; Acetoacetate; Succinate semialdehyde; 3,4-Dihydroxy-L-phenylalanine; Tyramine; Hydroquinone; Homogentisate; L-Noradrenaline; 2,5-Dihydroxybenzoate; 4-Hydroxyphenylacetate; L-Adrenaline; 4-Coumarate; Dopaquinone; 4-Maleylacetoacetate; 3,5-Diiodo-L-tyrosine; 4-Fumarylacetoacetate; 3,4-Dihydroxyphenylacetate; 3-(4-Hydroxyphenyl)pyruvate; Maleic acid; L-Dopachrome; Thyroxine; Rosmarinate; Maleylpyruvate; N-Methyltyramine; Triiodothyronine; 3-Fumarylpyruvate; 3-Iodo-L-tyrosine; 2-Oxohept-3-enedioate; 4-Chlorophenylacetate; Dopamine; 4-Hydroxyphenylacetaldehyde; (R)-3-(4-Hydroxyphenyl)lactate; 3,4-Dihydroxyphenylacetaldehyde; 3-(3,4-Dihydroxyphenyl)pyruvate; 5-Carboxy-2-oxohept-3-enedioate; 5,6-Dihydroxyindole-2-carboxylate; 5-Carboxymethyl-2-hydroxymuconate; 3-Amino-3-(4-hydroxyphenyl)propanoate; 2-Hydroxy-5-carboxymethylmuconate semialdehyde; 4-(L-Alanin-3-yl)-2-hydroxy-cis,cis-muconate 6-semialdehyde; 5-(L-Alanin-3-yl)-2-hydroxy-cis,cis-muconate 6-semialdehyde; 4-Hydroxyphenylacetyl-CoA; 2-Hydroxy-3-(4-hydroxyphenyl)propenoate; 3,4-Dihydroxyphenylethyleneglycol; 3,4-Dihydroxymandelaldehyde; 5,6-Dihydroxyindole; Indole-5,6-quinone; 3,4-Dihydroxymandelate; 3-Methoxy-4-hydroxyphenylacetaldehyde; Homovanillate; 3-Methoxy-4-hydroxyphenylglycolaldehyde; 3-Methoxy-4-hydroxymandelate; Gentisate aldehyde; 3-Methoxytyramine; L-Metanephrine; L-Normetanephrine; 3-Hydroxyphenylacetate; 3-Methoxy-4-hydroxyphenylethyleneglycol; 4-Hydroxyphenylacetylglutamic acid; p-Hydroxyphenylacetylglycine; 2-Hydroxyhepta-2,4-dienedioate; 2-Carboxy-2,3-dihydro-5,6-dihydroxyindole; 4-Hydroxyphenylethanol; Salidroside; Stizolobate; Stizolobinate; Hordenine; 2,4-Dihydroxyhept-2-enedioate; 3,4-Dihydroxyphenylpropanoate; Cysteinyldopa; Phaeomelanin; Eumelanin; 5,6-Indolequinone-2-carboxylic acid; (R)-3-(3,4-Dihydroxyphenyl)lactate

Related pathways
* Citrate cycle (TCA cycle); Phenylalanine metabolism; Phenylalanine, tyrosine and tryptophan biosynthesis; Pyruvate metabolism; Butanoate metabolism
